Cardiolipin Biosynthesis CL(10:0/11:0/17:0/i-20:0) (PW177747)

Organism: Homo sapiens
Category: Metabolic

Description:
Cardiolipin (CL) is an important component of the inner mitochondrial membrane where it constitutes about 20% of the total lipid composition. It is essential for the optimal function of numerous enzymes that are involved in mitochondrial energy metabolism (Wikipedia). Cardiolipin biosynthesis occurs mainly in the mitochondria, but there also exists an alternative synthesis route for CDP-diacylglycerol that takes place in the endoplasmic reticulum. This second route may supplement this pathway. All membrane-localized enzymes are coloured dark green in the image. First, dihydroxyacetone phosphate (or glycerone phosphate) from glycolysis is used by the cytosolic enzyme glycerol-3-phosphate dehydrogenase [NAD(+)] to synthesize sn-glycerol 3-phosphate. Second, the mitochondrial outer membrane enzyme glycerol-3-phosphate acyltransferase esterifies an acyl-group to the sn-1 position of sn-glycerol 3-phosphate to form 1-acyl-sn-glycerol 3-phosphate (lysophosphatidic acid or LPA). Third, the enzyme 1-acyl-sn-glycerol-3-phosphate acyltransferase converts LPA into phosphatidic acid (PA or 1,2-diacyl-sn-glycerol 3-phosphate) by esterifying an acyl-group to the sn-2 position of the glycerol backbone. PA is then transferred to the inner mitochondrial membrane to continue cardiolipin synthesis. Fourth, magnesium-dependent phosphatidate cytidylyltransferase catalyzes the conversion of PA into CDP-diacylglycerol. Fifth, CDP-diacylglycerol--glycerol-3-phosphate 3-phosphatidyltransferase synthesizes phosphatidylglycerophosphate (PGP). Sixth, phosphatidylglycerophosphatase and protein-tyrosine phosphatase dephosphorylates PGP to form phosphatidylglycerol (PG). Last, cardiolipin synthase catalyzes the synthesis of cardiolipin by transferring a phosphatidyl group from a second CDP-diacylglycerol to PG. It requires a divalent metal cation cofactor.

References:
PMID 16678169, PMID 21173190, PMID 22409430, PMID 18238778, PMID 16460752